humanGEM (SysBioChalmers/EnzymeConstrained_humanModels): Exchange/demand reactions (part 4 of 7)
Organism: Homo sapiens
1915 reactions and 22 genes.

reaction | equation | compartment | EC | gene rule | PMID
Exchange of 1-Arachidonoyl Glycerol | 1-Arachidonoyl Glycerol [extracellular] <=> 1-Arachidonoyl Glycerol [boundary] | several | - | - | -
Exchange of 1-Linoleoylglycerol | 1-Linoleoylglycerol [extracellular] <=> 1-Linoleoylglycerol [boundary] | several | - | - | -
Exchange of 1-Oleoylglycerol | 1-Oleoylglycerol [extracellular] <=> 1-Oleoylglycerol [boundary] | several | - | - | -
Exchange of 1-Palmitoylglycerol | 1-Palmitoylglycerol [extracellular] <=> 1-Palmitoylglycerol [boundary] | several | - | - | -
Exchange of 1-Stearoylglycerol | 1-Stearoylglycerol [extracellular] <=> 1-Stearoylglycerol [boundary] | several | - | - | -
Exchange of (R)-Mevalonate | (R)-mevalonate [extracellular] <=> (R)-mevalonate [boundary] | several | - | - | -
Exchange of Myo-Inositol 1-Phosphate | inositol-1-phosphate [extracellular] <=> inositol-1-phosphate [boundary] | several | - | - | -
Exchange of N-Acetyl-L-Aspartate | N-acetyl-L-aspartate [extracellular] <=> N-acetyl-L-aspartate [boundary] | several | - | - | -
Exchange of N- (Omega)-Hydroxyarginine | N-(omega)-hydroxyarginine [extracellular] <=> N-(omega)-hydroxyarginine [boundary] | several | - | - | -
Exchange of Oleoyl Ethanolamide | Oleoyl Ethanolamide [extracellular] <=> Oleoyl Ethanolamide [boundary] | several | - | - | -
Exchange of 1-Arachidonoylglycerophosphoinositol | 1-Arachidonoylglycerophosphoinositol [extracellular] <=> 1-Arachidonoylglycerophosphoinositol [boundary] | several | - | - | -
Exchange of 1-Palmitoylglycerophosphoinositol | 1-Palmitoylglycerophosphoinositol [extracellular] <=> 1-Palmitoylglycerophosphoinositol [boundary] | several | - | - | -
Exchange of 1-Stearoylglycerophosphoinositol | 1-Stearoylglycerophosphoinositol [extracellular] <=> 1-Stearoylglycerophosphoinositol [boundary] | several | - | - | -
Exchange of 2-Linoleoylglycerophosphocholine | 2-Linoleoylglycerophosphocholine [extracellular] <=> 2-Linoleoylglycerophosphocholine [boundary] | several | - | - | -
Exchange of 2-Oleoylglycerophosphocholine | 2-Oleoylglycerophosphocholine [extracellular] <=> 2-Oleoylglycerophosphocholine [boundary] | several | - | - | -
Exchange of 2-Palmitoylglycerophosphocholine | 2-Palmitoylglycerophosphocholine [extracellular] <=> 2-Palmitoylglycerophosphocholine [boundary] | several | - | - | -
Exchange of 2-Stearoylglycerophosphocholine | 2-Stearoylglycerophosphocholine [extracellular] <=> 2-Stearoylglycerophosphocholine [boundary] | several | - | - | -
Exchange of 1-Arachidonoyl-Glycero-3-Phosphocholine | 1-Arachidonoyl-Glycero-3-Phosphocholine [extracellular] <=> 1-Arachidonoyl-Glycero-3-Phosphocholine [boundary] | several | - | - | -
Exchange of 1-Docosahexaenoylglycerophosphocholine | 1-Docosahexaenoylglycerophosphocholine [extracellular] <=> 1-Docosahexaenoylglycerophosphocholine [boundary] | several | - | - | -
Exchange of 1-Eicosadienoylglycerophosphocholine (Delta 11, 14) | 1-Eicosadienoylglycerophosphocholine (Delta 11,14) [extracellular] <=> 1-Eicosadienoylglycerophosphocholine (Delta 11,14) [boundary] | several | - | - | -
Exchange of 1-Eicosatrienoylglycerophosphocholine (Delta 11, 14, 17) | 1-Eicosatrienoylglycerophosphocholine (Delta 11, 14, 17) [extracellular] <=> 1-Eicosatrienoylglycerophosphocholine (Delta 11, 14, 17) [boundary] | several | - | - | -
Exchange of 1-Heptadecanoylglycerophosphocholine | 1-Heptadecanoylglycerophosphocholine [extracellular] <=> 1-Heptadecanoylglycerophosphocholine [boundary] | several | - | - | -
Exchange of 1-Linoleoylglycerophosphocholine (Delta 9, 12) | 1-Linoleoylglycerophosphocholine (Delta 9,12) [extracellular] <=> 1-Linoleoylglycerophosphocholine (Delta 9,12) [boundary] | several | - | - | -
Exchange of 1-Myristoylglycerophosphocholine | 1-Myristoylglycerophosphocholine [extracellular] <=> 1-Myristoylglycerophosphocholine [boundary] | several | - | - | -
Exchange of 1-Pentadecanoylglycerophosphocholine, Sn1-Lpc (15:0) | 1-Pentadecanoylglycerophosphocholine, Sn1-Lpc (15:0) [extracellular] <=> 1-Pentadecanoylglycerophosphocholine, Sn1-Lpc (15:0) [boundary] | several | - | - | -
Exchange of 1-Octadeca-Trienoylglycerophosphocholine, Sn1-Lpc (18:3, Delta 9, 12, 15) | 1-Octadeca-Trienoylglycerophosphocholine, Sn1-Lpc (18:3, Delta 9, 12, 15) [extracellular] <=> 1-Octadeca-Trienoylglycerophosphocholine, Sn1-Lpc (18:3, Delta 9, 12, 15) [boundary] | several | - | - | -
Exchange of 1-Octadeca-Trienoylglycerophosphocholine, Sn1-Lpc (18:3, Delta 6, 9, 12) | 1-Octadeca-Trienoylglycerophosphocholine, Sn1-Lpc (18:3, Delta 6, 9, 12) [extracellular] <=> 1-Octadeca-Trienoylglycerophosphocholine, Sn1-Lpc (18:3, Delta 6, 9, 12) [boundary] | several | - | - | -
Exchange of 1-NoNADecanoylglycerophosphocholine, Sn1-Lpc (19:0) | 1-Nonadecanoylglycerophosphocholine, Sn1-Lpc (19:0) [extracellular] <=> 1-Nonadecanoylglycerophosphocholine, Sn1-Lpc (19:0) [boundary] | several | - | - | -
Exchange of 1-Eicosenoylglycerophosphocholine (Delta 11) , Sn1-Lpc (20:1) | 1-Eicosenoylglycerophosphocholine (Delta 11) ,Sn1-Lpc (20:1) [extracellular] <=> 1-Eicosenoylglycerophosphocholine (Delta 11) ,Sn1-Lpc (20:1) [boundary] | several | - | - | -
Exchange of 1-Dihomo-Linolenoylglycerophosphocholine (20:3, Delta 8, 11, 14), Lysopc A C20:3 | 1-Dihomo-Linolenoylglycerophosphocholine (20:3, Delta 8, 11, 14), Lysopc A C20:3 [extracellular] <=> 1-Dihomo-Linolenoylglycerophosphocholine (20:3, Delta 8, 11, 14), Lysopc A C20:3 [boundary] | several | - | - | -
Exchange of 1-Eicosatetraenoylglycerophosphocholine (Delta 8, 11, 14, 17), Sn1-Lpc (20:4) | 1-Eicosatetraenoylglycerophosphocholine (Delta 8, 11, 14, 17), Sn1-Lpc (20:4) [extracellular] <=> 1-Eicosatetraenoylglycerophosphocholine (Delta 8, 11, 14, 17), Sn1-Lpc (20:4) [boundary] | several | - | - | -
Exchange of 1-Eicosapentenoylglycerophosphocholine (Delta 5, 8, 11, 14, 17), Sn1-Lpc (20:5) | 1-Eicosapentenoylglycerophosphocholine (Delta 5, 8, 11, 14, 17), Sn1-Lpc (20:5) [extracellular] <=> 1-Eicosapentenoylglycerophosphocholine (Delta 5, 8, 11, 14, 17), Sn1-Lpc (20:5) [boundary] | several | - | - | -
Exchange of 1-Docosatetraenoylglycerophosphocholine (Delta 7, 10, 13, 16), Sn1-Lpc (22:4) | 1-Docosatetraenoylglycerophosphocholine (Delta 7, 10, 13, 16), Sn1-Lpc (22:4) [extracellular] <=> 1-Docosatetraenoylglycerophosphocholine (Delta 7, 10, 13, 16), Sn1-Lpc (22:4) [boundary] | several | - | - | -
Exchange of 1-Docosapentenoylglycerophosphocholine (Delta 7, 10, 13, 16, 19), Sn1-Lpc (22:5)-W3 | 1-Docosapentenoylglycerophosphocholine (Delta 7, 10, 13, 16, 19), Sn1-Lpc (22:5)-W3 [extracellular] <=> 1-Docosapentenoylglycerophosphocholine (Delta 7, 10, 13, 16, 19), Sn1-Lpc (22:5)-W3 [boundary] | several | - | - | -
Exchange of 1-Docosapentenoylglycerophosphocholine (Delta 4, 7, 10, 13, 16), Sn1-Lpc (22:5)-W6 | 1-Docosapentenoylglycerophosphocholine (Delta 4, 7, 10, 13, 16), Sn1-Lpc (22:5)-W6 [extracellular] <=> 1-Docosapentenoylglycerophosphocholine (Delta 4, 7, 10, 13, 16), Sn1-Lpc (22:5)-W6 [boundary] | several | - | - | -
Exchange of 1-Docosahexenoylglycerophosphocholine (Delta 4, 7, 10, 13, 16, 19), Sn1-Lpc (22:6) | 1-Docosahexenoylglycerophosphocholine (Delta 4, 7, 10, 13, 16, 19), Sn1-Lpc (22:6) [extracellular] <=> 1-Docosahexenoylglycerophosphocholine (Delta 4, 7, 10, 13, 16, 19), Sn1-Lpc (22:6) [boundary] | several | - | - | -
Exchange of 1-Lignocericylglycerophosphocholine (24:0), Lysopc A C24 | 1-Lignocericylglycerophosphocholine (24:0), Lysopc A C24 [extracellular] <=> 1-Lignocericylglycerophosphocholine (24:0), Lysopc A C24 [boundary] | several | - | - | -
Exchange of Lysopc A C26:1 (Delta 5) | Lysopc A C26:1 (Delta 5) [extracellular] <=> Lysopc A C26:1 (Delta 5) [boundary] | several | - | - | -
Exchange of Lysopc A C28:0 | Lysopc A C28:0 [extracellular] <=> Lysopc A C28:0 [boundary] | several | - | - | -
Exchange of Lysopc A C28:1 (Delta 5) | Lysopc A C28:1 (Delta 5) [extracellular] <=> Lysopc A C28:1 (Delta 5) [boundary] | several | - | - | -
Exchange of 1-Oleoylglycerophosphocholine (Delta 9) | 1-Oleoylglycerophosphocholine (Delta 9) [extracellular] <=> 1-Oleoylglycerophosphocholine (Delta 9) [boundary] | several | - | - | -
Exchange of 1-Palmitoylglycerophosphocholine | 1-Palmitoylglycerophosphocholine [extracellular] <=> 1-Palmitoylglycerophosphocholine [boundary] | several | - | - | -
Exchange of 1-Palmitoleoylglycerophosphocholine (Delta 9) | 1-Palmitoleoylglycerophosphocholine (Delta 9) [extracellular] <=> 1-Palmitoleoylglycerophosphocholine (Delta 9) [boundary] | several | - | - | -
Exchange of 1-Stearoylglycerophosphocholine | 1-Stearoylglycerophosphocholine [extracellular] <=> 1-Stearoylglycerophosphocholine [boundary] | several | - | - | -
Exchange of Erythro-5-Hydroxy-L-Lysinium | L-hydroxylysine [extracellular] <=> L-hydroxylysine [boundary] | several | - | - | -
Exchange of 1-Didecanoylglycerophosphoethanolamine (C12:0 Pe) | 1-Didecanoylglycerophosphoethanolamine (C12:0 Pe) [extracellular] <=> 1-Didecanoylglycerophosphoethanolamine (C12:0 Pe) [boundary] | several | - | - | -
Exchange of 1-Tridecanoylglycerophosphoethanolamine (C13:0 Pe) | 1-Tridecanoylglycerophosphoethanolamine (C13:0 Pe) [extracellular] <=> 1-Tridecanoylglycerophosphoethanolamine (C13:0 Pe) [boundary] | several | - | - | -
Exchange of 1-Myristoylglycerophosphoethanolamine (C14:0 Pe) | 1-Myristoylglycerophosphoethanolamine (C14:0 Pe) [extracellular] <=> 1-Myristoylglycerophosphoethanolamine (C14:0 Pe) [boundary] | several | - | - | -
Exchange of 1-Pentadecanoylglycerophosphoethanolamine (C15:0 Pe) | 1-Pentadecanoylglycerophosphoethanolamine (C15:0 Pe) [extracellular] <=> 1-Pentadecanoylglycerophosphoethanolamine (C15:0 Pe) [boundary] | several | - | - | -
Exchange of 1-Hexadecenoylglycerophosphoethanolamine (C16:1 Pe, Delta 9) | 1-Hexadecenoylglycerophosphoethanolamine (C16:1 Pe, Delta 9) [extracellular] <=> 1-Hexadecenoylglycerophosphoethanolamine (C16:1 Pe, Delta 9) [boundary] | several | - | - | -
Exchange of 1-Heptadecanoylglycerophosphoethanolamine (C17:0 Pe) | 1-Heptadecanoylglycerophosphoethanolamine (C17:0 Pe) [extracellular] <=> 1-Heptadecanoylglycerophosphoethanolamine (C17:0 Pe) [boundary] | several | - | - | -
Exchange of 1-Eicosatrienoylglycerophosphoethanolamine (Delta 11, 14, 17), Lpe (20:3) | 1-Eicosatrienoylglycerophosphoethanolamine (Delta 11, 14, 17), Lpe (20:3) [extracellular] <=> 1-Eicosatrienoylglycerophosphoethanolamine (Delta 11, 14, 17), Lpe (20:3) [boundary] | several | - | - | -
Exchange of 1-Docosatetraenoyglycerophosphoethanolamine (22:4, Delta 7, 10, 13, 16) | 1-Docosatetraenoyglycerophosphoethanolamine (22:4, Delta 7, 10, 13, 16) [extracellular] <=> 1-Docosatetraenoyglycerophosphoethanolamine (22:4, Delta 7, 10, 13, 16) [boundary] | several | - | - | -
Exchange of 1-Docosahexenoylglyceroethanolamine (Delta 4, 7, 10, 13, 16, 19), Lpe (22:6) | 1-Docosahexenoylglyceroethanolamine (Delta 4, 7, 10, 13, 16, 19), Lpe (22:6) [extracellular] <=> 1-Docosahexenoylglyceroethanolamine (Delta 4, 7, 10, 13, 16, 19), Lpe (22:6) [boundary] | several | - | - | -
Exchange of 2-Linoleoylglycerophosphoethanolamine | 2-Linoleoylglycerophosphoethanolamine [extracellular] <=> 2-Linoleoylglycerophosphoethanolamine [boundary] | several | - | - | -
Exchange of 1-Arachidonoyl-Sn-Glycero-3-Phosphoethanolamine | 1-Arachidonoyl-Sn-Glycero-3-Phosphoethanolamine [extracellular] <=> 1-Arachidonoyl-Sn-Glycero-3-Phosphoethanolamine [boundary] | several | - | - | -
Exchange of 1-Dihomo-Linolenoylglycerophosphoethanolamine (20:3, Delta 8, 11, 14) | 1-Dihomo-Linolenoylglycerophosphoethanolamine (20:3, Delta 8, 11, 14) [extracellular] <=> 1-Dihomo-Linolenoylglycerophosphoethanolamine (20:3, Delta 8, 11, 14) [boundary] | several | - | - | -
Exchange of 1-Linoleoylglycerophosphoethanolamine (Delta 9, 12) | 1-Linoleoylglycerophosphoethanolamine (Delta 9,12) [extracellular] <=> 1-Linoleoylglycerophosphoethanolamine (Delta 9,12) [boundary] | several | - | - | -
Exchange of Pentadecanoyl Thanolamide (C15:0) | Pentadecanoyl Thanolamide (C15:0) [extracellular] <=> Pentadecanoyl Thanolamide (C15:0) [boundary] | several | - | - | -
Exchange of 1-Oleoylglycerophosphoethanolamine (Delta 9) | 1-Oleoylglycerophosphoethanolamine (Delta 9) [extracellular] <=> 1-Oleoylglycerophosphoethanolamine (Delta 9) [boundary] | several | - | - | -
Exchange of 1-Palmitoylglycerophosphoethanolamine | 1-Palmitoylglycerophosphoethanolamine [extracellular] <=> 1-Palmitoylglycerophosphoethanolamine [boundary] | several | - | - | -
Exchange of 1-Stearoylglycerophosphoethanolamine | 1-Stearoylglycerophosphoethanolamine [extracellular] <=> 1-Stearoylglycerophosphoethanolamine [boundary] | several | - | - | -
Exchange of Palmitoylethanolamide | Palmitoylethanolamide [extracellular] <=> Palmitoylethanolamide [boundary] | several | - | - | -
Exchange of L-Saccharopinate | saccharopine [extracellular] <=> saccharopine [boundary] | several | - | - | -
Exchange of Sebacic Acid | Sebacicacid [extracellular] <=> Sebacicacid [boundary] | several | - | - | -
Exchange of Sphingomyelin (D18:0/24:1) | Sm (D18:0/24:1), Sphingomyelin [extracellular] <=> Sm (D18:0/24:1), Sphingomyelin [boundary] | several | - | - | -
Exchange of Sphingomyelin (D18:1/14:0) | Sm (D18:1/14:0), Sphingomyelin [extracellular] <=> Sm (D18:1/14:0), Sphingomyelin [boundary] | several | - | - | -
Exchange of Sphingomyelin (D18:1/15:0) | Sm (D18:1/15:0), Sphingomyelin [extracellular] <=> Sm (D18:1/15:0), Sphingomyelin [boundary] | several | - | - | -
Exchange of Sphingomyelin (D18:1/16:0) | Sm (D18:1/16:0), Sphingomyelin [extracellular] <=> Sm (D18:1/16:0), Sphingomyelin [boundary] | several | - | - | -
Exchange of Sphingomyelin (D18:1/16:1) | Sm (D18:1/16:1), Sphingomyelin [extracellular] <=> Sm (D18:1/16:1), Sphingomyelin [boundary] | several | - | - | -
Exchange of Sphingomyelin (D18:1/17:0) | Sm (D18:1/17:0), Sphingomyelin [extracellular] <=> Sm (D18:1/17:0), Sphingomyelin [boundary] | several | - | - | -
Exchange of Sphingomyelin (D18:1/18:0) | Sm (D18:1/18:0), Sphingomyelin [extracellular] <=> Sm (D18:1/18:0), Sphingomyelin [boundary] | several | - | - | -
Exchange of Sphingomyelin (D18:1/18:1) | Sm (D18:1/18:1), Sphingomyelin [extracellular] <=> Sm (D18:1/18:1), Sphingomyelin [boundary] | several | - | - | -
Exchange of Sphingomyelin (D18:1/20:0) | Sm (D18:1/20:0), Sphingomyelin [extracellular] <=> Sm (D18:1/20:0), Sphingomyelin [boundary] | several | - | - | -
Exchange of Sphingomyelin (D18:1/20:1) | Sm (D18:1/20:1), Sphingomyelin [extracellular] <=> Sm (D18:1/20:1), Sphingomyelin [boundary] | several | - | - | -
Exchange of Sphingomyelin (D18:1/21:0) | Sm (D18:1/21:0), Sphingomyelin [extracellular] <=> Sm (D18:1/21:0), Sphingomyelin [boundary] | several | - | - | -
Exchange of Sphingomyelin (D18:1/22:0) | Sm (D18:1/22:0), Sphingomyelin [extracellular] <=> Sm (D18:1/22:0), Sphingomyelin [boundary] | several | - | - | -
Exchange of Sphingomyelin (D18:1/22:1) | Sm (D18:1/22:1), Sphingomyelin [extracellular] <=> Sm (D18:1/22:1), Sphingomyelin [boundary] | several | - | - | -
Exchange of Sphingomyelin (D18:1/23:0) | Sm (D18:1/23:0), Sphingomyelin [extracellular] <=> Sm (D18:1/23:0), Sphingomyelin [boundary] | several | - | - | -
Exchange of Sphingomyelin (D18:0/24:0) | Sm (D18:0/24:0), Sphingomyelin [extracellular] <=> Sm (D18:0/24:0), Sphingomyelin [boundary] | several | - | - | -
Exchange of Sphingomyelin (D18:0/25:0) | Sm (D18:0/25:0), Sphingomyelin [extracellular] <=> Sm (D18:0/25:0), Sphingomyelin [boundary] | several | - | - | -
Exchange of Stearoyl Ethanolamide | Stearoyl Ethanolamide [extracellular] <=> Stearoyl Ethanolamide [boundary] | several | - | - | -
Exchange of Suberic Acid | Suberic Acid [extracellular] <=> Suberic Acid [boundary] | several | - | - | -
Exchange of Cis-5, 8-Tetradecadienoic Acid | Cia-5,8, Tetradecadienoic Acid [extracellular] <=> Cia-5,8, Tetradecadienoic Acid [boundary] | several | - | - | -
Exchange of C14:0-Ethanolamide, Tetradecanoyl Ethanolamide | C14:0-Ethanolamide, Tetradecanoyl Ethanolamide [extracellular] <=> C14:0-Ethanolamide, Tetradecanoyl Ethanolamide [boundary] | several | - | - | -
Exchange of L-Threonate | threonate [extracellular] <=> threonate [boundary] | several | - | - | -
Exchange of N6, N6, N6-Trimethyl-L-Lysine | N6,N6,N6-trimethyl-L-lysine [extracellular] <=> N6,N6,N6-trimethyl-L-lysine [boundary] | several | - | - | -
Exchange of Tridecanoyl Thanolamide (C13:0) | Tridecanoyl Thanolamide (C13:0) [extracellular] <=> Tridecanoyl Thanolamide (C13:0) [boundary] | several | - | - | -
Exchange of Tetradecanoyl Carnitine | tetradecenoylcarnitine(5) [extracellular] <=> tetradecenoylcarnitine(5) [boundary] | several | - | - | -
Exchange of Thromboxane B2 | Thromboxane B2 [extracellular] <=> Thromboxane B2 [boundary] | several | - | - | -
Exchange of Urocanate | urocanate [extracellular] <=> urocanate [boundary] | several | - | - | -
Exchange of W-Hydroxyl Arachidonic Acid | 10-HETE [extracellular] <=> 10-HETE [boundary] | several | - | - | -
Exchange of 1-Vaccenoyl-Cholesterol, Cholesterol-Ester (18:1, Delta 11) | 1-Vaccenoyl-Cholesterol, Cholesterol-Ester (18:1, Delta 11) [extracellular] <=> 1-Vaccenoyl-Cholesterol, Cholesterol-Ester (18:1, Delta 11) [boundary] | several | - | - | -
Exchange of 1-Linoleoyl-Cholesterol, Cholesterol-Ester (18:2, Delta 9, 12) | 1-Linoleoyl-Cholesterol, Cholesterol-Ester (18:2, Delta 9, 12) [extracellular] <=> 1-Linoleoyl-Cholesterol, Cholesterol-Ester (18:2, Delta 9, 12) [boundary] | several | - | - | -
Exchange of 1-Gamma-Linolenoyl-Cholesterol, Cholesterol-Ester (18:3, Delta 6, 9, 12) | 1-Gamma-Linolenoyl-Cholesterol, Cholesterol-Ester (18:3, Delta 6, 9, 12) [extracellular] <=> 1-Gamma-Linolenoyl-Cholesterol, Cholesterol-Ester (18:3, Delta 6, 9, 12) [boundary] | several | - | - | -
Exchange of Cholesteryl Arachidonate, Cholesterol-Ester (20:4, Delta 5, 8, 11, 14) | Cholesteryl Arachidonate, Cholesterol-Ester (20:4, Delta 5,8,11,14) [extracellular] <=> Cholesteryl Arachidonate, Cholesterol-Ester (20:4, Delta 5,8,11,14) [boundary] | several | - | - | -
Exchange of 1-Timnodnoyl-Cholesterol, Cholesterol-Ester (20:5, Delta 5, 8, 11, 14, 17) | 1-Timnodnoyl-Cholesterol, Cholesterol-Ester (20:5, Delta 5,8,11,14,17) [extracellular] <=> 1-Timnodnoyl-Cholesterol, Cholesterol-Ester (20:5, Delta 5,8,11,14,17) [boundary] | several | - | - | -
Exchange of Cholesteryl Docosahexanoate, Cholesterol-Ester (22:6, Delta 4, 7, 10, 13, 16, 19) | Cholesteryl Docosahexanoate, Cholesterol-Ester (22:6, Delta 4,7,10,13,16,19) [extracellular] <=> Cholesteryl Docosahexanoate, Cholesterol-Ester (22:6, Delta 4,7,10,13,16,19) [boundary] | several | - | - | -
Transport of Myo-Inositol 1-Phosphate, Proton Symport | H+ [extracellular] + inositol-1-phosphate [extracellular] <=> H+ [cytosol] + inositol-1-phosphate [cytosol] | several | - | - | 8145081
Exchange of Acetyl Isoleucine | Acetyl Isoleucine (Chemspider Id: 9964364) [extracellular] <=> Acetyl Isoleucine (Chemspider Id: 9964364) [boundary] | several | - | - | -
Exchange of Acetyl Leucine | N-Acetylleucine [extracellular] <=> N-Acetylleucine [boundary] | several | - | - | -
Exchange of Acetyl Homoserine | Acetylhomoserine [extracellular] <=> Acetylhomoserine [boundary] | several | - | - | -
Exchange of Phenylacetylglycine | Phenylacetylglycine_phacgly [extracellular] <=> Phenylacetylglycine_phacgly [boundary] | several | - | - | -
Exchange of 3- (3-Hydroxy-Phenyl)Propionate | 3-(3-Hydroxy-Phenyl)Propionate [extracellular] <=> 3-(3-Hydroxy-Phenyl)Propionate [boundary] | several | - | - | -
Exchange of 3-Methoxytyramine | 3-methoxytyramine [extracellular] <=> 3-methoxytyramine [boundary] | several | - | - | -
Exchange of 5-Amino-4-Oxopentanoate | 5-aminolevulinate [extracellular] <=> 5-aminolevulinate [boundary] | several | - | - | -
Exchange of D-Arabitol | D-Arabitol [extracellular] <=> D-Arabitol [boundary] | several | - | - | -
Exchange of N-Acetyl-L-Glutamate | N-acetyl-L-glutamate [extracellular] <=> N-acetyl-L-glutamate [boundary] | several | - | - | -
Exchange of Allantoin | allantoin [extracellular] <=> allantoin [boundary] | several | - | - | -
Exchange of 11-Cis-Eicosenoate | cis-gondoic acid [extracellular] <=> cis-gondoic acid [boundary] | several | - | - | -
Exchangefor (8Z, 11Z, 14Z)-Eicosatrienoic Acid | (8Z,11Z,14Z)-Eicosatrienoic Acid [extracellular] <=> (8Z,11Z,14Z)-Eicosatrienoic Acid [boundary] | several | - | - | -
Exchange of Laurate | lauric acid [extracellular] <=> lauric acid [boundary] | several | - | - | -
Exchange of Glycerol-2-Phosphate | Glycerol 2-Phosphate [extracellular] <=> Glycerol 2-Phosphate [boundary] | several | - | - | -
Exchange of Glycolate | glycolate [extracellular] <=> glycolate [boundary] | several | - | - | -
Exchnage for L-Cysteate | L-cysteate [extracellular] <=> L-cysteate [boundary] | several | - | - | -
Exchange of Oxaloacetate | OAA [extracellular] <=> OAA [boundary] | several | - | - | -
Exchange of Phenylacetate | phenylacetate [extracellular] <=> phenylacetate [boundary] | several | - | - | -
Exchange of Phenyl Lactate | Phenyllactate [extracellular] <=> Phenyllactate [boundary] | several | - | - | -
Exchange of O-Phospho-L-Serine | 3-phosphoserine [extracellular] <=> 3-phosphoserine [boundary] | several | - | - | -
Exchange of Tetradecenoate (N-C14:1) | (9E)-tetradecenoic acid [extracellular] <=> (9E)-tetradecenoic acid [boundary] | several | - | - | -
Demand for Potassium | K+ [cytosol] => K+ [boundary] | several | - | - | 11015618 Closed in the default model.
3-Hydroxycinnamic Acid Exchange | 3-Hydroxycinnamic Acid [extracellular] <=> 3-Hydroxycinnamic Acid [boundary] | several | - | - | -
3-Hydroxyphenylpropionic Acid Exchange | 3-Hydroxyphenylpropionic Acid (3-Hppa) [extracellular] <=> 3-Hydroxyphenylpropionic Acid (3-Hppa) [boundary] | several | - | - | -
Exchange of Hippurate (Benzoylglycinate) | hippurate [extracellular] <=> hippurate [boundary] | several | - | - | -
Exchange of Phenylacetylglycine | Phenylacetylglycine [extracellular] <=> Phenylacetylglycine [boundary] | several | - | - | -
Benzoic Acid Exchange | benzoate [extracellular] <=> benzoate [boundary] | several | - | - | -
P-Cresol Exchange | P-Cresol [extracellular] <=> P-Cresol [boundary] | several | - | - | -
Exchange of P-Cresol Sulfate | P-Cresol Sulfate [extracellular] <=> P-Cresol Sulfate [boundary] | several | - | - | -
Exchange of Indoxyl Sulfate | Indoxyl Sulfate [extracellular] <=> Indoxyl Sulfate [boundary] | several | - | - | -
Exchange of L-Normetanephrine | normetanephrine [extracellular] <=> normetanephrine [boundary] | several | - | - | -
Exchange of 16Alpha-Hydroxyestrone | 16alpha-hydroxyestrone [extracellular] <=> 16alpha-hydroxyestrone [boundary] | several | - | - | -
Exchange of Retinal | retinal [extracellular] <=> retinal [boundary] | several | - | - | -
Exchange of Maltotetraose | Maltotetraose [extracellular] <=> Maltotetraose [boundary] | several | - | - | -
Exchange of L-Prolinylglycine | L-Prolinylglycine [extracellular] <=> L-Prolinylglycine [boundary] | several | - | - | -
Exchange of 6,7-Dihydrobiopterin | dihydrobiopterin [extracellular] <=> dihydrobiopterin [boundary] | several | - | - | -
Exchange of 5,6,7,8-Tetrahydrobiopterin | tetrahydrobiopterin [extracellular] <=> tetrahydrobiopterin [boundary] | several | - | - | -
Demand for ITP, Nuclear | ITP [nucleus] => ITP [boundary] | several | - | - | - Closed in the default model.
Exchange of AlaArgCys | Alanyl-Arginyl-Cysteine [extracellular] <=> Alanyl-Arginyl-Cysteine [boundary] | several | - | - | -
Exchange of AlaArgGly | Alanyl-Arginyl-Glycine [extracellular] <=> Alanyl-Arginyl-Glycine [boundary] | several | - | - | -
Exchange of AlaAsnLeu | Alanyl-Asparaginyl-Leucine [extracellular] <=> Alanyl-Asparaginyl-Leucine [boundary] | several | - | - | -
Exchange of AlaGlyLys | Alanyl-Glycyl-Lysine [extracellular] <=> Alanyl-Glycyl-Lysine [boundary] | several | - | - | -
Exchange of AlaHisAla | Alanyl-Histidyl-Alanine [extracellular] <=> Alanyl-Histidyl-Alanine [boundary] | several | - | - | -
Exchange of AlaLysThr | Alanyl-Lysine-Threonine [extracellular] <=> Alanyl-Lysine-Threonine [boundary] | several | - | - | -
Exchange of ArgAlaAla | Arginyl-Alanyl-Alanine [extracellular] <=> Arginyl-Alanyl-Alanine [boundary] | several | - | - | -
Exchange of ArgAlaPhe | Arginyl-Alanine-Phenylalanine [extracellular] <=> Arginyl-Alanine-Phenylalanine [boundary] | several | - | - | -
Exchange of ArgAlaThr | Arginyl-Alanyl-Threonine [extracellular] <=> Arginyl-Alanyl-Threonine [boundary] | several | - | - | -
Exchange of ArgArg | Arginyl-Arginine [extracellular] <=> Arginyl-Arginine [boundary] | several | - | - | -
Exchange of ArgArgLys | Arginyl-Arginyl-Lysine [extracellular] <=> Arginyl-Arginyl-Lysine [boundary] | several | - | - | -
Exchange of ArgArgMet | Arginyl-Arginyl-Metheonine [extracellular] <=> Arginyl-Arginyl-Metheonine [boundary] | several | - | - | -
Exchange of ArgCysGly | Arginyl-Cystinyl-Glycine [extracellular] <=> Arginyl-Cystinyl-Glycine [boundary] | several | - | - | -
Exchange of ArgCysSer | Arginyl-Cystinyl-Serine [extracellular] <=> Arginyl-Cystinyl-Serine [boundary] | several | - | - | -
Exchange of ArgGluGlu | Arginyl-Glutamyl-Glutamate [extracellular] <=> Arginyl-Glutamyl-Glutamate [boundary] | several | - | - | -
Exchange of ArgGluPro | Arginyl-Glutamyl-Proline [extracellular] <=> Arginyl-Glutamyl-Proline [boundary] | several | - | - | -
Exchange of ArgGlyGly | Arginyl-Glycyl-Glycine [extracellular] <=> Arginyl-Glycyl-Glycine [boundary] | several | - | - | -
Exchange of ArgHisThr | Arginyl-Histidyl-Threonine [extracellular] <=> Arginyl-Histidyl-Threonine [boundary] | several | - | - | -
Exchange of ArgLeuPhe | Arginyl-Leucyl-Phenylalanine [extracellular] <=> Arginyl-Leucyl-Phenylalanine [boundary] | several | - | - | -
Exchange of ArgLysAsp | Arginyl-Lysyl-Aspartate [extracellular] <=> Arginyl-Lysyl-Aspartate [boundary] | several | - | - | -
Exchange of ArgPheArg | Arginyl-Phenylalanine-Arginine [extracellular] <=> Arginyl-Phenylalanine-Arginine [boundary] | several | - | - | -
Exchange of ArgProMet | Arginyl-Prolyl-Methionine [extracellular] <=> Arginyl-Prolyl-Methionine [boundary] | several | - | - | -
Exchange of ArgProThr | Arginyl-Prolyl-Threonine [extracellular] <=> Arginyl-Prolyl-Threonine [boundary] | several | - | - | -
Exchange of ArgSerSer | Arginyl-Seryl-Serine [extracellular] <=> Arginyl-Seryl-Serine [boundary] | several | - | - | -
Exchange of ArgtyrVal | Argtyrval [extracellular] <=> Argtyrval [boundary] | several | - | - | -
Exchange of ArgValCys | Arginyl-Valyl-Cysteine [extracellular] <=> Arginyl-Valyl-Cysteine [boundary] | several | - | - | -
Exchange of ArgValTrp | Arginyl-Valyl-Tryptophan [extracellular] <=> Arginyl-Valyl-Tryptophan [boundary] | several | - | - | -
Exchange of AsnAsnArg | Asparaginyl-Asparaginyl-Arginine [extracellular] <=> Asparaginyl-Asparaginyl-Arginine [boundary] | several | - | - | -
Exchange of AsnCysCys | Asparaginyl-Cysteinyl-Cysteine [extracellular] <=> Asparaginyl-Cysteinyl-Cysteine [boundary] | several | - | - | -
Exchange of AsnMetPro | Asparaginyl-Methionyl-Proline [extracellular] <=> Asparaginyl-Methionyl-Proline [boundary] | several | - | - | -
Exchange of AsnPheAsp | Asparaginyl-Phenylalanyl-Aspartate [extracellular] <=> Asparaginyl-Phenylalanyl-Aspartate [boundary] | several | - | - | -
Exchange of AsnPheCys | Asparaginyl-Phenylalanyl-Cysteine [extracellular] <=> Asparaginyl-Phenylalanyl-Cysteine [boundary] | several | - | - | -
Exchange of AsntyrGly | Asparaginyl-Tyrosyl-Glycine [extracellular] <=> Asparaginyl-Tyrosyl-Glycine [boundary] | several | - | - | -
Exchange of AsntyrPhe | Asparaginyl-Tyrosyl-Phenylalanine [extracellular] <=> Asparaginyl-Tyrosyl-Phenylalanine [boundary] | several | - | - | -
Exchange of AsntyrThr | Asparaginyl-Tyrosyl-Threonine [extracellular] <=> Asparaginyl-Tyrosyl-Threonine [boundary] | several | - | - | -
Exchange of AspAlaArg | Asparaginyl-Alanyl-Arginine [extracellular] <=> Asparaginyl-Alanyl-Arginine [boundary] | several | - | - | -
Exchange of AspAsnGlu | Aspartyl-Asparaginyl-Glutamate [extracellular] <=> Aspartyl-Asparaginyl-Glutamate [boundary] | several | - | - | -
Exchange of AspGlu | Aspartyl-Glutamate [extracellular] <=> Aspartyl-Glutamate [boundary] | several | - | - | -
Exchange of AspGluPro | Aspartyl-Glutamyl-Proline [extracellular] <=> Aspartyl-Glutamyl-Proline [boundary] | several | - | - | -
Exchange of AspGluTrp | Aspartyl-Glutamyl-Tryptophan [extracellular] <=> Aspartyl-Glutamyl-Tryptophan [boundary] | several | - | - | -
Exchange of AspHisCys | Aspartyl-Histidyl-Cysteine [extracellular] <=> Aspartyl-Histidyl-Cysteine [boundary] | several | - | - | -
Exchange of AspHisPro | Aspartyl-Histidyl-Proline [extracellular] <=> Aspartyl-Histidyl-Proline [boundary] | several | - | - | -
Exchange of AspLysGlu | Aspartyl-Lysyl-Glutamate [extracellular] <=> Aspartyl-Lysyl-Glutamate [boundary] | several | - | - | -
Exchange of AspLysHis | Aspartyl-Lysyl-Histidine [extracellular] <=> Aspartyl-Lysyl-Histidine [boundary] | several | - | - | -
Exchange of AspMetAsp | Aspartyl-Methionyl-Aspartate [extracellular] <=> Aspartyl-Methionyl-Aspartate [boundary] | several | - | - | -
Exchange of AspProLys | Aspartyl-Prolyl-Lysine [extracellular] <=> Aspartyl-Prolyl-Lysine [boundary] | several | - | - | -
Exchange of AspValAsn | Aspartyl-Valyl-Asparagine [extracellular] <=> Aspartyl-Valyl-Asparagine [boundary] | several | - | - | -
Exchange of CysAsnMet | Cystyl-Asparaginyl-Methionine [extracellular] <=> Cystyl-Asparaginyl-Methionine [boundary] | several | - | - | -
Exchange of CysAspPhe | Cystyl-Aspartyl-Phenylalanine [extracellular] <=> Cystyl-Aspartyl-Phenylalanine [boundary] | several | - | - | -
Exchange of CysCys | Cystyl-Cysteine [extracellular] <=> Cystyl-Cysteine [boundary] | several | - | - | -
Exchange of CysGlnMet | Cystyl-Glutaminyl-Methionine [extracellular] <=> Cystyl-Glutaminyl-Methionine [boundary] | several | - | - | -
Exchange of CysGluHis | Cystyl-Glutamyl-Histidine [extracellular] <=> Cystyl-Glutamyl-Histidine [boundary] | several | - | - | -
Exchange of CysGluTrp | Cystyl-Glutamyl-Tryptophan [extracellular] <=> Cystyl-Glutamyl-Tryptophan [boundary] | several | - | - | -
Exchange of CysLeuThr | Cystyl-Leucyl-Threonine [extracellular] <=> Cystyl-Leucyl-Threonine [boundary] | several | - | - | -
Exchange of CysSerMet | Cystyl-Seryl-Methionine [extracellular] <=> Cystyl-Seryl-Methionine [boundary] | several | - | - | -
Exchange of CystyrAsn | Cystyl-Tyrosyl-Asparagine [extracellular] <=> Cystyl-Tyrosyl-Asparagine [boundary] | several | - | - | -
Exchange of GlnAsnGln | Glutaminyl-Asparaginyl-Glutamine [extracellular] <=> Glutaminyl-Asparaginyl-Glutamine [boundary] | several | - | - | -
Exchange of GlnHisHis | Glutaminyl-Histidyl-Histidine [extracellular] <=> Glutaminyl-Histidyl-Histidine [boundary] | several | - | - | -
Exchange of GlnHisLys | Glutaminyl-Histidyl-Lysine [extracellular] <=> Glutaminyl-Histidyl-Lysine [boundary] | several | - | - | -
Exchange of GlnLysLys | Glutaminyl-Lysyl-Lysine [extracellular] <=> Glutaminyl-Lysyl-Lysine [boundary] | several | - | - | -
Exchange of GlnLysTrp | Glutaminyl-Lysyl-Tryptophan [extracellular] <=> Glutaminyl-Lysyl-Tryptophan [boundary] | several | - | - | -
Exchange of GlnProGlu | Glutaminyl-Prolyl-Glutamate [extracellular] <=> Glutaminyl-Prolyl-Glutamate [boundary] | several | - | - | -
Exchange of GlnTrpGlu | Glutaminyl-Tryptophanyl-Glutamate [extracellular] <=> Glutaminyl-Tryptophanyl-Glutamate [boundary] | several | - | - | -
Exchange of GlntyrLeu | Glutaminyl-Tyrosyl-Leucine [extracellular] <=> Glutaminyl-Tyrosyl-Leucine [boundary] | several | - | - | -
Exchange of GluArgLeu | Glutaminyl-Arginyl-Leucine [extracellular] <=> Glutaminyl-Arginyl-Leucine [boundary] | several | - | - | -
Exchange of GluAsnLeu | Glutaminyl-Asparaginyl-Leucine [extracellular] <=> Glutaminyl-Asparaginyl-Leucine [boundary] | several | - | - | -
Exchange of GluGlu | Glutamyl-Glutamate [extracellular] <=> Glutamyl-Glutamate [boundary] | several | - | - | -
Exchange of GluIleLys | Glutamyl-Isoleucyl-Lysine [extracellular] <=> Glutamyl-Isoleucyl-Lysine [boundary] | several | - | - | -
Exchange of GluLeu | Glutamyl-Leucine [extracellular] <=> Glutamyl-Leucine [boundary] | several | - | - | -
Exchange of GluMet | Glutamyl-Methionine [extracellular] <=> Glutamyl-Methionine [boundary] | several | - | - | -
Exchange of GluMetHis | Glutamyl-Methioninyl-Histidine [extracellular] <=> Glutamyl-Methioninyl-Histidine [boundary] | several | - | - | -
Exchange of GluThr | Glutamyl-Threonine [extracellular] <=> Glutamyl-Threonine [boundary] | several | - | - | -
Exchange of GluThrLys | Glutamyl-Threonyl-Lysine [extracellular] <=> Glutamyl-Threonyl-Lysine [boundary] | several | - | - | -
Exchange of GluTrpAla | Glutamyl-Tryptophanyl-Alanine [extracellular] <=> Glutamyl-Tryptophanyl-Alanine [boundary] | several | - | - | -
Exchange of GlyHisAsn | Glycyl-Histidyl-Asparagine [extracellular] <=> Glycyl-Histidyl-Asparagine [boundary] | several | - | - | -
Exchange of GlyHisLys | Glycyl-Histidyl-Lysine [extracellular] <=> Glycyl-Histidyl-Lysine [boundary] | several | - | - | -
Exchange of GlyLysCys | Glycyl-Lysyl-Cysteine [extracellular] <=> Glycyl-Lysyl-Cysteine [boundary] | several | - | - | -
Exchange of GlyLysPhe | Glycyl-Lysyl-Phenylalanine [extracellular] <=> Glycyl-Lysyl-Phenylalanine [boundary] | several | - | - | -
Exchange of GlytyrLys | Glycyl-Tyrosyl-Lysine [extracellular] <=> Glycyl-Tyrosyl-Lysine [boundary] | several | - | - | -
Exchange of GlyValHis | Glycyl-Valyl-Histidine [extracellular] <=> Glycyl-Valyl-Histidine [boundary] | several | - | - | -
Exchange of HisArgCys | Histidyl-Arginyl-Cysteine [extracellular] <=> Histidyl-Arginyl-Cysteine [boundary] | several | - | - | -
Exchange of HisArgSer | Histidyl-Arginyl-Serine [extracellular] <=> Histidyl-Arginyl-Serine [boundary] | several | - | - | -
Exchange of HisAsp | Histidyl-Aspartate [extracellular] <=> Histidyl-Aspartate [boundary] | several | - | - | -
Exchange of HisCysCys | Histidyl-Cystyl-Cysteine [extracellular] <=> Histidyl-Cystyl-Cysteine [boundary] | several | - | - | -
Exchange of HisGlnAla | Histidyl-Glutaminyl-Alanine [extracellular] <=> Histidyl-Glutaminyl-Alanine [boundary] | several | - | - | -
Exchange of HisGlu | Histidyl-Glutamate [extracellular] <=> Histidyl-Glutamate [boundary] | several | - | - | -
Exchange of HisGluGln | Histidyl-Glutamyl-Glutamine [extracellular] <=> Histidyl-Glutamyl-Glutamine [boundary] | several | - | - | -
Exchange of HisGlyLys | Histidyl-Lysyl-Lysine [extracellular] <=> Histidyl-Lysyl-Lysine [boundary] | several | - | - | -
Exchange of HisHisLys | Histidyl-Histidyl-Lysine [extracellular] <=> Histidyl-Histidyl-Lysine [boundary] | several | - | - | -
Exchange of HisLysAla | Histidyl-Lysyl-Alanine [extracellular] <=> Histidyl-Lysyl-Alanine [boundary] | several | - | - | -
Exchange of HisLysGlu | Histidyl-Lysyl-Glutamate [extracellular] <=> Histidyl-Lysyl-Glutamate [boundary] | several | - | - | -
Exchange of HisLysIle | Histidyl-Lysyl-Isoleucine [extracellular] <=> Histidyl-Lysyl-Isoleucine [boundary] | several | - | - | -
Exchange of HisLysThr | Histidyl-Lysyl-Threonine [extracellular] <=> Histidyl-Lysyl-Threonine [boundary] | several | - | - | -
Exchange of HisLysVal | Histidyl-Lysyl-Valine [extracellular] <=> Histidyl-Lysyl-Valine [boundary] | several | - | - | -
Exchange of HisMet | Histidyl-Methionine [extracellular] <=> Histidyl-Methionine [boundary] | several | - | - | -
Exchange of HisMetGln | Histidyl-Methionyl-Glutamine [extracellular] <=> Histidyl-Methionyl-Glutamine [boundary] | several | - | - | -
Exchange of HisPheArg | Histidyl-Phenylalanyl-Arginine [extracellular] <=> Histidyl-Phenylalanyl-Arginine [boundary] | several | - | - | -
Exchange of HisProLys | Histidyl-Prolyl-Lysine [extracellular] <=> Histidyl-Prolyl-Lysine [boundary] | several | - | - | -
Exchange of HisTrpHis | Histidyl-Tryptophanyl-Histidine [extracellular] <=> Histidyl-Tryptophanyl-Histidine [boundary] | several | - | - | -
Exchange of IleArgIle | Isoleucyl-Arginyl-Isoleucine [extracellular] <=> Isoleucyl-Arginyl-Isoleucine [boundary] | several | - | - | -
Exchange of IleAsnHis | Isoleucyl-Asparaginyl-Histidine [extracellular] <=> Isoleucyl-Asparaginyl-Histidine [boundary] | several | - | - | -
Exchange of IleAsp | Isolecyl-Aspartate [extracellular] <=> Isolecyl-Aspartate [boundary] | several | - | - | -
Exchange of IleGlnGlu | Isolecyl-Glutaminyl-Glutamate [extracellular] <=> Isolecyl-Glutaminyl-Glutamate [boundary] | several | - | - | -
Exchange of IleGlyArg | Isolecyl-Glycyl-Arginine [extracellular] <=> Isolecyl-Glycyl-Arginine [boundary] | several | - | - | -
Exchange of IleProLys | Isolecyl-Prolyl-Lysine [extracellular] <=> Isolecyl-Prolyl-Lysine [boundary] | several | - | - | -
Exchange of IleSerArg | Isolecyl-Seryl-Arginine [extracellular] <=> Isolecyl-Seryl-Arginine [boundary] | several | - | - | -
Exchange of IleTrptyr | Isolecyl-Tryptophanyl-Tyrosine [extracellular] <=> Isolecyl-Tryptophanyl-Tyrosine [boundary] | several | - | - | -